Cardiolipin Biosynthesis CL(18:2(9Z,11Z)/16:0/16:1(9Z)/18:2(9Z,11Z)) (PW299595)

Organism: Mus musculus
Category: Metabolic
Propagated by homology from PW218112

Description
Cardiolipin (CL) is an important component of the inner mitochondrial membrane where it constitutes about 20% of the total lipid composition. It is essential for the optimal function of numerous enzymes that are involved in mitochondrial energy metabolism (Wikipedia). Cardiolipin biosynthesis occurs mainly in the mitochondria, but there also exists an alternative synthesis route for CDP-diacylglycerol that takes place in the endoplasmic reticulum. This second route may supplement this pathway. All membrane-localized enzymes are coloured dark green in the image. First, dihydroxyacetone phosphate (or glycerone phosphate) from glycolysis is used by the cytosolic enzyme glycerol-3-phosphate dehydrogenase [NAD(+)] to synthesize sn-glycerol 3-phosphate. Second, the mitochondrial outer membrane enzyme glycerol-3-phosphate acyltransferase esterifies an acyl-group to the sn-1 position of sn-glycerol 3-phosphate to form 1-acyl-sn-glycerol 3-phosphate (lysophosphatidic acid or LPA). Third, the enzyme 1-acyl-sn-glycerol-3-phosphate acyltransferase converts LPA into phosphatidic acid (PA or 1,2-diacyl-sn-glycerol 3-phosphate) by esterifying an acyl-group to the sn-2 position of the glycerol backbone. PA is then transferred to the inner mitochondrial membrane to continue cardiolipin synthesis. Fourth, magnesium-dependent phosphatidate cytidylyltransferase catalyzes the conversion of PA into CDP-diacylglycerol. Fifth, CDP-diacylglycerol--glycerol-3-phosphate 3-phosphatidyltransferase synthesizes phosphatidylglycerophosphate (PGP). Sixth, phosphatidylglycerophosphatase and protein-tyrosine phosphatase dephosphorylates PGP to form phosphatidylglycerol (PG). Last, cardiolipin synthase catalyzes the synthesis of cardiolipin by transferring a phosphatidyl group from a second CDP-diacylglycerol to PG. It requires a divalent metal cation cofactor.

Reactions among these elements
1. Dihydroxyacetone phosphate + NADH => Glycerol 3-phosphate + NAD; catalyst: Glycerol-3-phosphate dehydrogenase [NAD(+)], cytoplasmic (Gpd1)

Proteins
Glycerol-3-phosphate dehydrogenase [NAD(+)], cytoplasmic (Gpd1, P13707); Glycerol-3-phosphate dehydrogenase [NAD(+)], cytoplasmic (Gpd1, Q5DTS5); 1-Acyl-sn-glycerol-3-phosphate acyltransferase epsilon (Agpat5, Q9D1E8); 1-acyl-sn-glycerol-3-phosphate acyltransferase epsilon (Agpat5, Q8CGN6); Phosphatidate cytidylyltransferase 2 (Cds2, Q99L43); Phosphatidate cytidylyltransferase 2 (Cds2, Q6NSU1); CDP-diacylglycerol--glycerol-3-phosphate 3-phosphatidyltransferase, mitochondrial (Pgs1, Q8BHF7); CDP-diacylglycerol--glycerol-3-phosphate 3-phosphatidyltransferase, mitochondrial (Pgs1, Q8R4R7); Phosphatidylglycerophosphatase and protein-tyrosine phosphatase 1 (Ptpmt1, Q66GT5); Phosphatidylglycerophosphatase and protein-tyrosine phosphatase 1 (Ptpmt1, Q9D622); Glycerol-3-phosphate acyltransferase

Genes in the diagram
Gpam

Metabolites
(9Z,11Z)-Octadecadienoyl-CoA; Coenzyme A; Cytidine monophosphate; Cytidine triphosphate; Dihydroxyacetone phosphate; Glycerol 3-phosphate; Hydrogen Ion; NAD; NADH; PG(16:0/16:0); Phosphate; Pyrophosphate; Water